Membrane bioenergetics in an organism or community that the file does not name
Subsystem of G2R14 (sirno/niche_expansion_data), a genome-scale metabolic model of an organism or community that the file does not name. It holds 3 reactions and 1 gene.
The model file names no subsystems; reactions are grouped by the subsystem or pathway that their identifiers have in BiGG, VMH, KEGG or MetaCyc, so a group may be only a fragment of its pathway.

1. FMN reductase  NADPH dependent (FMNRy)
   FMN + H+ + NADPH => NADP+ + Flavin mononucleotide reduced  (cytosol)

2. NADH dehydrogenase  Menaquinone 7  no proton (NADH4)
   H+ + NADH + Menaquinone 7 => NAD+ + Menaquinol 7  (cytosol)

3. Nitrate reductase (NTR3B)
   2 H+ [cytosol] + Nitrate [cytosol] + Menaquinol 7 [cytosol] => H2O [cytosol] + Nitrite [cytosol] + 2 H+ [extracellular space] + Menaquinone 7 [cytosol]
   Genes: SEED_fig_6666666_304744_peg_1424